# Degradation of aromatic compounds - Chlamydia trachomatis E/SW3
KEGG pathway ces01220
Organism: Chlamydia trachomatis E/SW3 (Prokaryotes > Bacteria > Chlamydiota > Chlamydia)
Derived from the reference map by orthology, which does not show that the pathway is active here.
Class: Pathway map

[Reactions]
- Phenol => 4-Hydroxybenzoate. 4-Hydroxybenzoate <=> Phenol + CO2 (R01238, EC 4.1.1.61). Catalysed by flavin prenyltransferase: ESW3_2211.
